blankName (saracardoso/Metabolic_Models): Artificial reactions
Organism: Homo sapiens
9 reactions.

1. MAR09725
   NADP+ [cytosol] + NADPH [nucleus] <-> NADP+ [nucleus] + NADPH [cytosol]

2. MAR00035
   (1aalpha,2beta,3alpha,11calpha)-1a,2,3,11c-tetrahydro-6,11-dimethylbenzo[6,7]phenanthro[3,4-b]oxirene-2,3-diol [cytosol] + (1R)-hydroxy-(2R)-glutathionyl-1,2-dihydronaphthalene [cytosol] + (1S)-hydroxy-(2S)-glutathionyl-1,2-dihydronaphthalene [cytosol] + 1,2-dihydroxy-3,4-epoxy-1,2,3,4-tetrahydronaphthalene [cytosol] + 1,2-naphthoquinone [cytosol] + 1,4-naphthoquinone [cytosol] + 1-naphthylamine [cytosol] + 1-nitro-5,6-dihydroxy-dihydronaphthalene [cytosol] + 1-nitro-5-glutathionyl-6-hydroxy-5,6-dihydronaphthalene [cytosol] + 1-nitro-5-hydroxy-6-glutathionyl-5,6-dihydronaphthalene [cytosol] + 1-nitro-7-glutathionyl-8-hydroxy-7,8-dihydronaphthalene [cytosol] + 1-nitro-7-hydroxy-8-glutathionyl-7,8-dihydronaphthalene [cytosol] + 2,2-dichloro-1,1-ethanediol [cytosol] + 2,3-dihydro-2-S-glutathionyl-3-hydroxy bromobenzene [cytosol] + 2-bromophenol [cytosol] + 3,4-dihydro-3-hydroxy-4-S-glutathionyl bromobenzene [cytosol] + 3-succinoylpyridine [cytosol] + 4-(methylnitrosamino)-1-(1-oxido-3-pyridinyl)-1-butanone [cytosol] + 4-(methylnitrosamino)-1-(3-pyridyl)-1-butanol glucuronide [cytosol] + 4-(methylnitrosamino)-1-(3-pyridyl-N-oxide)-1-butanol [cytosol] + 4,5-dihydro-4-hydroxy-5-S-glutathionyl-benzo[a]pyrene [cytosol] + 4-bromo-3,5-cyclohexadiene-1,2-dione [cytosol] + 6-[2,3-dihydroxy-1-(hydroxymethyl)propyl]-1,2-dihydro-7-hydroxy-9-methoxy-cyclopenta[c][1]benzopyran-3,4-dione [cytosol] + 7,8-dihydro-7-hydroxy-8-S-glutathionyl-benzo[a]pyrene [cytosol] + 7-hydroxymethyl-12-methylbenz[a]anthracene sulfate [cytosol] + 9-hydroxybenzo[a]pyrene-4,5-oxide [cytosol] + aflatoxin B1-endo-8,9-epoxide [cytosol] + aflatoxin B1-exo-8,9-epoxide-GSH [cytosol] + aflatoxin M1-8,9-epoxide [cytosol] + aflatoxin Q1 [cytosol] + benzo[a]pyrene-7,8-dihydrodiol-9,10-oxide [cytosol] + dichloroacetate [cytosol] + gamma-hydroxy-3-pyridinebutanoate [cytosol] + 2 hydrobromic acid [cytosol] + hydrochloride [cytosol] + nitrogen [cytosol] + NNAL-N-glucuronide [cytosol] + N-nitrosomethanamine [cytosol] + S-(1,2-dichlorovinyl)glutathione [cytosol] + S-(2,2-dichloro-1-hydroxy)ethyl glutathione [cytosol] + S-(2-hydroxyethyl)glutathione [cytosol] + trans-5,6-dihydro-5,6-dihydroxy-7,12-dimethylbenz[a]anthracene [cytosol] + trichloroethanol glucuronide [cytosol] -> xenobiotics [extracellular]

3. MAR00036
   (11R)-HPETE [cytosol] + (13E)-11alpha-hydroxy-9,15-dioxoprost-13-enoate [cytosol] + (13E)-tetranor-16-carboxy-LTE4 [peroxisome] + (18R)-hydroxy-(5Z,8Z,11Z,14Z,16E)-eicosapentaenoic acid [cytosol] + 10,11-dihydro-12R-hydroxy-LTC4 [cytosol] + 10,11-dihydro-12R-hydroxy-LTC4 [mitochondria] + 10,11-dihydro-12R-hydroxy-LTC4 [peroxisome] + 10-HETE [cytosol] + 10-HETE [endoplasmic reticulum] + 10-hydroxy-octadec-(12Z)-enoate-9-beta-D-glucuronide [cytosol] + 10-hydroxy-octadec-(12Z)-enoate-9-beta-D-glucuronide [endoplasmic reticulum] + 11,12,15-THETA [cytosol] + 11,12-DHET [cytosol] + 11,12-dihydroxy-(5E,7E,9E,14Z)-eicosatetraenoate [cytosol] + 11,14,15-THETA [cytosol] + 11,15-cyclo-8,12,14-trihydroxy-(5Z,9E)-eicosadienoic acid [cytosol] + 11beta-hydroxyandrost-4-ene-3,17-dione [cytosol] + 11beta-hydroxyandrost-4-ene-3,17-dione [mitochondria] + 11beta-hydroxyandrost-4-ene-3,17-dione [endoplasmic reticulum] + 11-dehydro-thromboxane B2 [cytosol] + 11-HETE [cytosol] + 11-HpODE [cytosol] + 11-trans-LTE4 [cytosol] + 12(R)-HPETE [cytosol] + 12(S)-HHT [cytosol] + 12,20-diHETE [cytosol] + 12,20-diHETE [endoplasmic reticulum] + 12,20-dioxo-LTB4 [cytosol] + 12-epi-LTB4 [cytosol] + 12-hetre [cytosol] + 12-hydroperoxyeicosatetraenoate-glyceryl-ester [cytosol] + 12-hydroxy-13-O-D-glucuronoside-octadec-(9Z)-enoate [cytosol] + 12-hydroxy-13-O-D-glucuronoside-octadec-(9Z)-enoate [endoplasmic reticulum] + 12-hydroxy-arachidonate [endoplasmic reticulum] + 12-O-D-glucuronoside-13-hydroxyoctadec-(9Z)-enoate [cytosol] + 12-O-D-glucuronoside-13-hydroxyoctadec-(9Z)-enoate [endoplasmic reticulum] + 12-oxo-10,11-dihydro-20-COOH-LTB4 [cytosol] + 12-oxo-10,11-dihydro-20-COOH-LTB4 [endoplasmic reticulum] + 12-oxo-c-LTB3 [endoplasmic reticulum] + 12-oxoETE [cytosol] + 13(S)-HODE [cytosol] + 13,14-dihydro-15-keto-PGD2 [cytosol] + 13,14-dihydro-lipoxin A4 [cytosol] + 13-cis-retinoyl-beta-D-glucuronide [endoplasmic reticulum] + 13-HETE [cytosol] + 14,15-DHET [cytosol] + 14,15-EET [endoplasmic reticulum] + 15(S)-HEPE [cytosol] + 15(S)-HETrE [cytosol] + 15-deoxy-delta-12,14-PGD2 [cytosol] + 15-deoxy-delta-12,14-PGJ2 [cytosol] + 15-deoxy-PGD2 [cytosol] + 15-epi-lipoxin A4 [cytosol] + 15-epi-lipoxin A4 [peroxisome] + 15-epi-lipoxin A4 [endoplasmic reticulum] + 15-epi-lipoxin A5 [cytosol] + 15-epi-lipoxin A5 [peroxisome] + 15-epi-lipoxin A5 [endoplasmic reticulum] + 15-epi-lipoxin B4 [cytosol] + 15-epi-lipoxin B4 [peroxisome] + 15-epi-lipoxin B4 [endoplasmic reticulum] + 15-epi-lipoxin B5 [cytosol] + 15-epi-lipoxin B5 [peroxisome] + 15-epi-lipoxin B5 [endoplasmic reticulum] + 15-keto-prostaglandin F2alpha [cytosol] + 15-oxo-prostaglandin E2-glyceryl ester [cytosol] + 16(R)-HETE [cytosol] + 16,18-oxo-18-CoA-dinor-LTE4 [peroxisome] + 17-HETE [cytosol] + 18-COOH-LTB4 [mitochondria] + 18-COOH-LTE4 [peroxisome] + 18-HETE [cytosol] + 18-hydroxy-arachidonate [endoplasmic reticulum] + 19(S)-HETE [cytosol] + 20-hydroxy-5S-HETE [cytosol] + 20-hydroxy-LTB5 [cytosol] + 20-hydroxy-LTB5 [endoplasmic reticulum] + 20-OH-hepoxilin A3 [cytosol] + 20-OH-hepoxilin A3 [endoplasmic reticulum] + 20-trihydroxy-LTB4 [cytosol] + 3(S),10(R)-OH-octadeca-6-trans-4,12-cis-trienoate [mitochondria] + 3(S),10(R)-OH-octadeca-6-trans-4,12-cis-trienoate [peroxisome] + 5(S),6(S)-epoxy-15(R)-HEPE [nucleus] + 5(S)-HEPE [peroxisome] + 5(S)-HpEPE [nucleus] + 5,12,18R-TriHEPE [cytosol] + 5,12,20-TriHETE [cytosol] + 5,12-dihydroxy-(6E)-LTB5 [cytosol] + 5,15-DiHETE [cytosol] + 5,6-DHET [cytosol] + 5,6-EET [endoplasmic reticulum] + 5,6-epoxy-(8Z)-tetradecenoic acid [cytosol] + 5-oxo-12(R)-hydroxy-eicosa-(8E,10E,14Z)-trienoyl-CoA [cytosol] + 5-oxo-12(R)-hydroxy-eicosa-(8E,10E,14Z)-trienoyl-CoA [endoplasmic reticulum] + 5-oxo-12(S)-hydroxy-eicosa-(8E,10E,14Z)-trienoyl-CoA [cytosol] + 5-oxo-12(S)-hydroxy-eicosa-(8E,10E,14Z)-trienoyl-CoA [endoplasmic reticulum] + 6,7-dihydro-12-epi-LTB4 [cytosol] + 6,7-dihydro-12-epi-LTB4 [mitochondria] + 6,7-dihydro-12-epi-LTB4 [peroxisome] + 6,7-dihydro-LTB4 [cytosol] + 6,7-dihydro-LTB4 [mitochondria] + 6,7-dihydro-LTB4 [peroxisome] + 6,7-dihydro-LTB4 [endoplasmic reticulum] + 6-oxo-prostaglandin E1 [cytosol] + 6-oxo-prostaglandin F1alpha [endoplasmic reticulum] + 6-trans-12-epi-LTB4 [cytosol] + 6-trans-12-epi-LTB4 [mitochondria] + 6-trans-12-epi-LTB4 [peroxisome] + 6-trans-LTB4 [cytosol] + 6-trans-LTB4 [mitochondria] + 6-trans-LTB4 [peroxisome] + 7-HETE [cytosol] + 8(S)-HETE [cytosol] + 8,9-DHET [cytosol] + 8,9-EET [endoplasmic reticulum] + 8,9-epoxy-(5Z)-tetradecenoic acid [cytosol] + 8-HETE [cytosol] + 9-HETE [cytosol] + hepoxilin A3-c [cytosol] + hepoxilin A3-c [peroxisome] + leukotriene D5 [cytosol] + lipoxin A4 [nucleus] + lipoxin A4 [peroxisome] + lipoxin A4 [endoplasmic reticulum] + lipoxin B4 [peroxisome] + lipoxin B4 [endoplasmic reticulum] + malonic-dialdehyde [cytosol] + N-acetyl-LTE4 [cytosol] + N-acetyl-LTE4 [nucleus] + omega-carboxy-trinor-LTB4 [mitochondria] + omega-carboxy-trinor-LTB4 [peroxisome] + prostaglandin E2 [endoplasmic reticulum] + prostaglandin E3 [nucleus] + prostaglandin H1 [endoplasmic reticulum] + prostaglandin J2 [endoplasmic reticulum] + prostaglandin-PGB2-glyceryl ester [cytosol] + prostaglandin-PGE2-1-glyceryl ester [cytosol] + prostaglandin-PGE2-3-glyceryl ester [cytosol] + S-(11-hydroxy-9-deoxy-delta12-PGD2)-glutathione [cytosol] + S-(11-OH-9-deoxy-delta9,12-PGD2)-glutathione [cytosol] + S-(PGA1)-glutathione [cytosol] + S-(PGA2)-glutathione [cytosol] + S-(PGJ2)-glutathione [cytosol] + trioxilin A3 [cytosol] + trioxilin A3 [peroxisome] + trioxilin A3 [endoplasmic reticulum] + trioxilin B3 [cytosol] -> arachidonate derivatives [extracellular]

4. MAR00037
   16alpha-hydroxyestrone [cytosol] + 16alpha-hydroxyestrone [endoplasmic reticulum] + 19-hydroxytestosterone [endoplasmic reticulum] + 21-hydroxyallopregnanolone [cytosol] + 27alpha-hydroxy-7-dehydrocholesterol [cytosol] + 2-hydroxy-17beta-estradiol-1-S-glutathione [cytosol] + 2-hydroxy-17beta-estradiol-1-S-glutathione [mitochondria] + 2-hydroxy-17beta-estradiol-1-S-glutathione [peroxisome] + 2-hydroxy-17beta-estradiol-1-S-glutathione [endoplasmic reticulum] + 2-hydroxy-17beta-estradiol-4-S-glutathione [cytosol] + 2-hydroxy-17beta-estradiol-4-S-glutathione [mitochondria] + 2-hydroxy-17beta-estradiol-4-S-glutathione [peroxisome] + 2-hydroxy-17beta-estradiol-4-S-glutathione [endoplasmic reticulum] + 2-hydroxy-3-methoxy-17beta-estradiol [cytosol] + 2-hydroxy-3-methoxyestrone [cytosol] + 2-hydroxyestradiol-17beta [lysosome] + 2-hydroxyestradiol-17beta [endoplasmic reticulum] + 2-hydroxyestrone-1-S-glutathione [cytosol] + 2-hydroxyestrone-1-S-glutathione [mitochondria] + 2-hydroxyestrone-1-S-glutathione [peroxisome] + 2-hydroxyestrone-1-S-glutathione [endoplasmic reticulum] + 2-hydroxyestrone-4-S-glutathione [cytosol] + 2-hydroxyestrone-4-S-glutathione [mitochondria] + 2-hydroxyestrone-4-S-glutathione [peroxisome] + 2-hydroxyestrone-4-S-glutathione [endoplasmic reticulum] + 2-methoxyestradiol-17beta [cytosol] + 2-methoxyestrone [cytosol] + 2-methoxyestrone [endoplasmic reticulum] + 3alpha,7alpha,12alpha,25-tetrahydroxy-5beta-cholestane-24-one [endoplasmic reticulum] + 3alpha-hydroxy-5alpha-pregnan-20-one [cytosol] + 3-monoiodo-L-thyronine [endoplasmic reticulum] + 3-O-methyldopa [cytosol] + 4-(2-amino-3-hydroxyphenyl)-4-oxobutanoic acid-O-glucoside [cytosol] + 4-(methylnitrosamino)-1-(1-oxido-3-pyridinyl)-1-butanone [cytosol] + 4,6,7-trihydroxy-1,2,3,4-tetrahydroisoquinoline [cytosol] + 4,6-dihydroxyquinoline [cytosol] + 4,8-dihydroxyquinoline [cytosol] + 4-hydroxy-17beta-estradiol-2-S-glutathione [cytosol] + 4-hydroxy-17beta-estradiol-2-S-glutathione [mitochondria] + 4-hydroxy-17beta-estradiol-2-S-glutathione [peroxisome] + 4-hydroxy-17beta-estradiol-2-S-glutathione [endoplasmic reticulum] + 4-hydroxy-2-nonenal [cytosol] + 4-hydroxyestrone-2-S-glutathione [cytosol] + 4-hydroxyestrone-2-S-glutathione [mitochondria] + 4-hydroxyestrone-2-S-glutathione [peroxisome] + 4-hydroxyestrone-2-S-glutathione [endoplasmic reticulum] + 4-methoxy-17beta-estradiol [cytosol] + 4-methoxyestrone [cytosol] + estrone-2,3-semiquinone [endoplasmic reticulum] + estrone-3,4-semiquinone [endoplasmic reticulum] + methaneselenol [cytosol] -> steroids [extracellular]

5. Protein pool for biomass reaction
   0.0721 glycyl-tRNA(gly) + 0.0801 L-alanyl-tRNA(ala) + 0.0512 L-arginyl-tRNA(arg) + 0.0375 L-asparaginyl-tRNA(asn) + 0.0556 L-aspartyl-tRNA(asp) + 0.0183 L-cysteinyl-tRNA(cys) + 0.0428 L-glutaminyl-tRNA(gln) + 0.0783 L-glutamyl-tRNA(glu) + 0.0228 L-histidyl-tRNA(his) + 0.0442 L-isoleucyl-tRNA(ile) + 0.0911 L-leucyl-tRNA(leu) + 0.0719 L-lysyl-tRNA(lys) + 0.0222 L-methionyl-tRNA(met) + 0.0368 L-phenylalanyl-tRNA(phe) + 0.051 L-prolyl-tRNA(pro) + 0.0661 L-seryl-tRNA(ser) + 0.0535 L-threonyl-tRNA(thr) + 0.0098 L-tryptophanyl-tRNA(trp) + 0.0281 L-tyrosyl-tRNA(tyr) + 0.0667 L-valyl-tRNA(val) -> 0.0801 tRNA(ala) + 0.0512 tRNA(arg) + 0.0375 tRNA(asn) + 0.0556 tRNA(asp) + 0.0183 tRNA(cys) + 0.0428 tRNA(gln) + 0.0783 tRNA(glu) + 0.0721 tRNA(gly) + 0.0228 tRNA(his) + 0.0442 tRNA(ile) + 0.0911 tRNA(leu) + 0.0719 tRNA(lys) + 0.0222 tRNA(met) + 0.0368 tRNA(phe) + 0.051 tRNA(pro) + 0.0661 tRNA(ser) + 0.0535 tRNA(thr) + 0.0098 tRNA(trp) + 0.0281 tRNA(tyr) + 0.0667 tRNA(val) + protein pool biomass  (cytosol)

6. Generic human cell biomass reaction
   45 ATP [cytosol] + 0.0267 DNA [nucleus] + 45 H2O [cytosol] + 0.1124 RNA [cytosol] + 0.4062 glycogen [cytosol] + 0.0012 cofactor pool biomass [cytosol] + 5.3375 protein pool biomass [cytosol] + 0.2212 lipid pool biomass [cytosol] + 0.4835 metabolite pool biomass [cytosol] -> 45 H+ [cytosol] + 45 Pi [cytosol] + biomass [cytosol]

7. Lipid pool for biomass reaction
   0.1155 cholesterol + 0.0115 cholesterol-ester pool + 0.0205 CL pool + 0.5029 PC-LD pool + 0.1905 PE-LD pool + 0.0692 PI pool + 0.019 PS-LD pool + 0.0613 SM pool + 0.0096 PG-CL pool -> lipid pool biomass  (cytosol)

8. Small metabolite pool for biomass reaction
   0.0043 (S)-dihydroorotate + 0.0014 2,3-bisphospho-D-glycerate + 0.0022 3-phospho-D-glycerate + 0.0025 3-phosphoserine + 0.0002 acetyl-CoA + 0.0033 ADP + 0.0046 AKG + 0.0404 alanine + 0.0002 AMP + 0.0015 arginine + 0.0012 asparagine + 0.0865 aspartate + 0.0271 ATP + 0.0034 citrate + 0.0234 CoA + 0.0052 CTP + 0.0005 cysteine + 0.0001 dAMP + 0.0002 dCMP + 0.0094 DHAP + 0.0088 fructose-1,6-bisphosphate + 0.0006 fructose-6-phosphate + 0.0028 fumarate + 0.0008 GAP + 0.0002 GDP + 0.0039 glucose-6-phosphate + 0.3694 glutamate + 0.0998 glutamine + 0.0215 glycine + 0.0001 GMP + 0.0179 GSH + 0.0001 GSSG + 0.0039 GTP + 0.0024 histidine + 0.0002 isocitrate + 0.0102 isoleucine + 0.0102 leucine + 0.0029 lysine + 0.0081 malate + 0.0037 methionine + 0.0029 NAD+ + 0.0004 NADH + 0.0002 NADP+ + 0.0004 NADPH + 0.0049 phenylalanine + 0.0102 phenylpyruvate + 0.0071 proline + 0.034 pyruvate + 0.0002 ribose-5-phosphate + 0.0282 serine + 0.0388 threonine + 0.001 tryptophan + 0.0054 tyrosine + 0.0008 UDP + 0.0088 UDP-glucose + 0.0006 UDP-glucuronate + 0.052 UDP-N-acetylglucosamine + 0.0102 UTP + 0.0088 valine -> metabolite pool biomass  (cytosol)

9. Cofactors and vitamins pool for biomass reaction
   0.0345 11-cis-retinol [cytosol] + 0.0172 18-hydroxy-all-trans-retinoate [cytosol] + 0.0172 18-hydroxy-all-trans-retinoate [endoplasmic reticulum] + 0.0172 24-oxo-1alpha,23,25-trihydroxyvitamin D3 [cytosol] + 0.0172 24-oxo-1alpha,23,25-trihydroxyvitamin D3 [mitochondria] + 0.0172 25-hydroxyvitamin D3-26,23-lactone [cytosol] + 0.0172 25-hydroxyvitamin D3-26,23-lactone [mitochondria] + 0.0345 3-carboxy-alpha-chromanol [cytosol] + 0.0172 4-hydroxyvitamin A1 [cytosol] + 0.0172 4-hydroxyvitamin A1 [endoplasmic reticulum] + 0.0172 4-OH-13-cis-retinal [cytosol] + 0.0172 4-OH-13-cis-retinal [endoplasmic reticulum] + 0.0172 4-OH-retinal [cytosol] + 0.0172 4-OH-retinal [endoplasmic reticulum] + 0.0345 4-oxo-13-cis-retinoate [endoplasmic reticulum] + 0.0172 4-oxo-9-cis-retinal [cytosol] + 0.0172 4-oxo-9-cis-retinal [endoplasmic reticulum] + 0.0172 4-oxo-9-cis-retinoyl-beta-glucuronide [cytosol] + 0.0172 4-oxo-9-cis-retinoyl-beta-glucuronide [endoplasmic reticulum] + 0.0172 4-oxo-all-trans-retinoate [cytosol] + 0.0172 4-oxo-all-trans-retinoate [endoplasmic reticulum] + 0.0345 4-oxoretinol [cytosol] + 0.0345 5,8-epoxy-13-cis-retinoate [cytosol] + 0.0345 9-cis-retinol [cytosol] + 0.0345 biotin [cytosol] + 0.0345 cobamide-coenzyme [mitochondria] + 0.0345 FADH2 [cytosol] + 0.0345 gamma-CEHC-glucuronide [cytosol] + 0.0345 heme [mitochondria] + 0.0345 L-carnitine [cytosol] + 0.0345 lipoic acid [cytosol] + 0.0345 N-retinylidene-N-retinylethanolamine [cytosol] + 0.0345 pyridoxal-phosphate [cytosol] + 0.0345 riboflavin [cytosol] + 0.0345 tetrahydrobiopterin [cytosol] + 0.0345 THF [cytosol] + 0.0345 thiamin-PP [cytosol] + 0.0345 ubiquinol [mitochondria] -> cofactor pool biomass [cytosol]